One subsystem of Yersinia pestis Pestoides F (ModelSEED/ProjectNotebooks), a genome-scale metabolic model of Yersinia pestis Pestoides F: 24 reactions and 30 genes.
The model file names no subsystems; reactions are grouped by the subsystem or pathway that their identifiers have in BiGG, VMH, KEGG or MetaCyc, so a group may be only a fragment of its pathway.

reaction | equation | compartment | EC | gene rule | PMID
3-Phosphoserine:2-oxoglutarate aminotransferase | phosphoserine + 2-Oxoglutarate ⇌ L-Glutamate + 3-Phosphonooxypyruvate | cytosol | 2.6.1.52 | peg_2318 | -
3-Phospho-D-glycerate:NAD+ 2-oxidoreductase | NAD + 3-Phosphoglycerate ⇌ 3-Phosphonooxypyruvate + H+ + NADH | cytosol | 1.1.1.95 | peg_1980 or peg_757 or peg_2418 | -
ATP:L-aspartate 4-phosphotransferase | L-Aspartate + H+ + ATP ⇌ ADP + 4-Phospho-L-aspartate | cytosol | 2.7.2.4 | peg_3124 or peg_359 or peg_3714 | -
L-Aspartate-4-semialdehyde:NADP+ oxidoreductase (phosphorylating) | NADPH + 4-Phospho-L-aspartate → Phosphate + L-Aspartate4-semialdehyde + NADP | cytosol | 1.2.1.11 | peg_2032 or peg_3259 | -
L-Homoserine:NAD+ oxidoreductase | L-Homoserine + NAD ⇌ H+ + L-Aspartate4-semialdehyde + NADH | cytosol | 1.1.1.3 | peg_3124 or peg_3714 | -
L-Homoserine:NADP+ oxidoreductase | L-Homoserine + NADP ⇌ NADPH + H+ + L-Aspartate4-semialdehyde | cytosol | 1.1.1.3 | peg_3124 or peg_3714 | -
p-cumic alcohol:NAD+ oxidoreductase | Betaine aldehyde + H2O + NAD ⇌ 2 H+ + NADH + BET | cytosol | 1.2.1.8 | peg_2533 | -
p-Cumic alcohol:NADP+ oxidoreductase | Betaine aldehyde + H2O + NADP ⇌ NADPH + 2 H+ + BET | cytosol | 1.2.1.8 | peg_2533 | -
D-Glycerate:NADP+ 2-oxidoreductase | NAD + Glycerate ⇌ Hydroxypyruvate + H+ + NADH | cytosol | 1.1.1.26, 1.1.1.29, 1.1.1.81 | peg_200 | -
D-Glycerate:NADP+ 2-oxidoreductase | NADP + Glycerate ⇌ Hydroxypyruvate + NADPH + H+ | cytosol | 1.1.1.79, 1.1.1.81 | peg_200 | -
L-Serine:pyruvate aminotransferase | L-Serine + Pyruvate ⇌ L-Alanine + Hydroxypyruvate | cytosol | 2.6.1.51 | peg_2862 or peg_2859 | -
L-O-Phosphoserine phosphohydrolase | phosphoserine + H2O → Phosphate + H+ + L-Serine | cytosol | 3.1.3.3 | peg_3141 or peg_2393 | -
5,10-Methylenetetrahydrofolate:glycine hydroxymethyltransferase | 5-10-Methylenetetrahydrofolate + Glycine + H2O ⇌ Tetrahydrofolate + L-Serine | cytosol | 2.1.2.1 | peg_2269 | -
L-Serine hydro-lyase (adding indoleglycerol-phosphate) | Indoleglycerol phosphate + L-Serine ⇌ H2O + L-Tryptophan + Glyceraldehyde3-phosphate | cytosol | 4.2.1.20 | peg_1061 and peg_1060 | -
S-aminomethyldihydrolipoylprotein:(6S)-tetrahydrofolate | Tetrahydrofolate + S-Aminomethyldihydrolipoylprotein → NH3 + 5-10-Methylenetetrahydrofolate + Dihydrolipolprotein | cytosol | 2.1.2.10 | peg_764 and peg_765 | -
dihydrolipoylprotein:NAD+ oxidoreductase | NAD + Dihydrolipolprotein ⇌ Lipoylprotein + H+ + NADH | cytosol | 1.8.1.4 | peg_3462 or peg_765 or peg_766 | -
glycine:lipoylprotein oxidoreductase (decarboxylating and | Lipoylprotein + Glycine + H+ → CO2 + S-Aminomethyldihydrolipoylprotein | cytosol | 1.4.4.2 | peg_766 | -
ATP:L-homoserine O-phosphotransferase | L-Homoserine + ATP ⇌ ADP + O-Phospho-L-homoserine | cytosol | 2.7.1.39 | peg_3123 | -
O-Phospho-L-homoserine phospho-lyase (adding water) | H2O + O-Phospho-L-homoserine → Phosphate + H+ + L-Threonine | cytosol | 4.2.3.1, 4.2.99.2 | peg_3122 | -
L-threonine ammonia-lyase | L-Threonine → NH3 + 2-Oxobutyrate | cytosol | 4.3.1.19 | peg_3440 or peg_190 | -
L-Threonine acetaldehyde-lyase | L-Threonine ⇌ Glycine + Acetaldehyde | cytosol | 4.1.2.5 | peg_2352 | -
Succinyl-CoA:glycine C-succinyl-transferase(decarboxylating) | Glycine + Acetyl-CoA ⇌ L-2-Amino-acetoacetate + CoA | cytosol | 2.3.1.29 | peg_3764 | -
L-Threonine:NAD+ oxidoreductase | NAD + L-Threonine ⇌ H+ + NADH + L-2-Amino-acetoacetate | cytosol | 1.1.1.103 | peg_3763 | -
ATP:(R)-glycerate 3-phosphotransferase | ATP + Glycerate ⇌ ADP + 3-Phosphoglycerate | cytosol | 2.7.1.31 | peg_3287 | -

Subsystem: Glycine, serine and threonine metabolism